Exchange/demand reaction in Prevotella denticola F0289
Subsystem of AGORA2 Prevotella denticola F0289, a genome-scale metabolic model of Prevotella denticola F0289, version 2.01. It holds 123 reactions and 101 genes.
Reactions are grouped by the subsystem they have in other AGORA2 strains.

reaction | equation | compartment | EC | gene rule | PMID
DM_atp_c_: Demand for ATP, Cytosolic | ATP + H2O -> ADP + H+ + phosphate | cytoplasm | - | - | -
dreplication: DNA replication | -> DNA replication | cytoplasm | - | g.3366.peg.180 and g.3366.peg.301 and g.3366.peg.1129 and g.3366.peg.182 and (g.3366.peg.2264 or g.3366.peg.1681) and g.3366.peg.1676 and g.3366.peg.1854 and g.3366.peg.2419 and g.3366.peg.2462 and g.3366.peg.959 and g.3366.peg.432 and g.3366.peg.1350 and g.3366.peg.2268 and g.3366.peg.2088 and (g.3366.peg.1980 or g.3366.peg.1934 or g.3366.peg.260) and g.3366.peg.947 | -
pbiosynthesis: Protein biosynthesis | -> Protein biosynthesis | cytoplasm | - | g.3366.peg.1269 and g.3366.peg.2249 and g.3366.peg.2032 and g.3366.peg.340 and g.3366.peg.1452 and g.3366.peg.1245 and g.3366.peg.2351 and g.3366.peg.1132 and g.3366.peg.2114 and g.3366.peg.1358 and g.3366.peg.1430 and g.3366.peg.2190 and g.3366.peg.2236 and g.3366.peg.2440 and g.3366.peg.1890 and g.3366.peg.181 and g.3366.peg.2208 and g.3366.peg.622 and g.3366.peg.2214 and g.3366.peg.2115 and g.3366.peg.1756 and g.3366.peg.1285 and g.3366.peg.594 and g.3366.peg.41 and g.3366.peg.2011 and g.3366.peg.2478 and g.3366.peg.2135 and g.3366.peg.1493 and g.3366.peg.2384 and g.3366.peg.2227 and g.3366.peg.2308 and g.3366.peg.2233 and g.3366.peg.2234 and g.3366.peg.2429 and g.3366.peg.2104 and g.3366.peg.1638 and g.3366.peg.2139 and g.3366.peg.2059 and g.3366.peg.1836 and g.3366.peg.1236 and g.3366.peg.1179 and g.3366.peg.1282 and g.3366.peg.2057 and g.3366.peg.682 and g.3366.peg.2133 and g.3366.peg.2459 and g.3366.peg.1424 and g.3366.peg.2522 and g.3366.peg.2042 and g.3366.peg.2246 and g.3366.peg.1707 and g.3366.peg.567 and g.3366.peg.349 and g.3366.peg.2509 and g.3366.peg.2103 and g.3366.peg.2168 and g.3366.peg.997 and g.3366.peg.1645 and g.3366.peg.689 and g.3366.peg.2080 and g.3366.peg.2116 and g.3366.peg.2062 and g.3366.peg.2013 and g.3366.peg.2495 and g.3366.peg.1215 and g.3366.peg.2482 and g.3366.peg.867 and g.3366.peg.2488 and g.3366.peg.84 and g.3366.peg.2487 | -
rtranscription: RNA transcription | -> RNA transcription | cytoplasm | - | g.3366.peg.304 and g.3366.peg.2395 and g.3366.peg.1460 and g.3366.peg.2074 and g.3366.peg.2499 and g.3366.peg.2434 and g.3366.peg.1566 and g.3366.peg.296 and g.3366.peg.843 and (g.3366.peg.1453 or g.3366.peg.933 or g.3366.peg.926) | -
Boundary reactions, cytoplasm, leaves the system: 5-Methylthio-D-ribose; L-homocysteine; KDO(2)-lipid IV(A) with laurate.
Boundary reactions, cytoplasm, both ways: 4,5-dihydroxy-2,3-pentanedione; Produced biomass.
Boundary reactions, extracellular, both ways: meso-2,6-Diaminoheptanedioate; 2-Demethylmenaquinone 8; 4-Aminobenzoate; 7-Aminoclonazepam; Tyr-194 of apo-glycogenin protein (primer for glycogen synthesis); Acetate; Adenosine; Adenosylcobalamin; L-alanine; 7-Amino Nitrozepam; D-Arabinose; L-arginine; Brivudine; (E)-5-(2-Bromovinyl)Uracil; calcium(2+); Cob(I)alamin; Cob(II)alamin; Cadmium; L-cysteinylglycine; Chloramphenicol; Chloride; Carbon dioxide; Co2+; chromate; Cu2+; Cytidine; Clonazepam; 2-deoxyadenosine; Deoxycytidine; Dextrin; Gemcitabine; 2,2-Difluorodeoxyuridine; Deoxyguanosine; Deoxyinosine; Deoxyuridine; Fe2+; Fe3+; Formate; D-Fructose; Fumarate; D-Galactose; glycolaldehyde; D-glucose; Glycerol; glycogen, structure 2 (glycogenin-1,6-{7[1,4-Glc], 4[1,4-Glc]}); glycogen, structure 4 (glycogenin-1,6-{2[1,4-Glc], [1,4-Glc]}); glycogen, structure 5 (glycogenin-2[1,4-Glc]); Guanosine; Oxidized glutathione; Guanine; proton; Water; Hg2+; L-histidine; Hypoxanthine; L-isoleucine; Inosine; Chicory inulin; Isobutyrate, 2-Methylpropanoate; Isocaproate; Isovalerate, 3-Methylbutanoate; potassium; D-lactate; Lactulose; Lactose; L-leucine; L-lysine; Maltose; D-Mannose; L-methionine; magnesium; Mn2+; Menaquinone 8; Nitrogen; Nitrous oxide; Sodium; Nicotinate; Nitrosochloramphenicol; Ammonium; Nitrite; Nitrazepam, Benzalin, Neozepam; O2; octadecanoate (n-C18:0); Ornithine; Lead; L-phenylalanine; Protoheme; hydrogenphosphate; (R)-Pantothenate; L-proline; Pyridoxamine; Pyridoxal; Pyridoxine; Ubiquinone-8; Raffinose; Riboflavin; Siroheme; sulfate; Spermidine; Sorivudine; starch, structure 1 (1,6-{7[1,4-Glc], 4[1,4-Glc]}); starch, structure 2 (1,6-{2[1,4-Glc], [1,4-Glc]}); Succinate; Sucrose; Thiamin; L-threonine; Thymidine; L-tryptophan; thiosulfate(2-); tetradecanoate (n-C14:0); uracil; Uridine; L-valine; Zinc.